Folate biosynthesis in Gardnerella vaginalis JCP7275
Subsystem of 1261057.4 (emmamglass/bacterialvaginosis_interactions), a genome-scale metabolic model of Gardnerella vaginalis JCP7275. It holds 9 reactions and 5 genes.
The model file names no subsystems; reactions are grouped by the subsystem or pathway that their identifiers have in BiGG, VMH, KEGG or MetaCyc, so a group may be only a fragment of its pathway.
Identifiers like gvh:HMPREF9231_1112 are KEGG genes, often of other species, which seem to stand in for this genome's matching genes.

reaction | equation | compartment | EC | gene rule | PMID
Dihydroneopterin Aldolase | Dihydroneopterin ⇌ Glycolaldehyde + 6-hydroxymethyl dihydropterin | cytosol | 4.1.2.25 | gvh:HMPREF9231_1112 | -
2-amino-4-hydroxy-6-hydroxymethyldihydropteridine diphosphokinase | 6-hydroxymethyl dihydropterin + ATP ⇌ 2-Amino-4-hydroxy-6-hydroxymethyl-7-8-dihydropteridinediphosphate + AMP + 2 H+ | cytosol | 2.7.6.3 | gvh:HMPREF9231_1112 | -
2-Amino-4-Hydroxy-6-Hydroxymethyl-7,8-Dihydropteridine:4-Aminobenzoate 2-Amino-4-Hydroxydihydropteridine-6-Methenyltransferase | 6-hydroxymethyl dihydropterin + ABEE ⇌ H2O + Dihydropteroate | cytosol | 2.5.1.15 | - | -
7,8-dihydrofolate synthetase | Dihydropteroate + ATP + L-Glutamate → ADP + Phosphate + H+ + Dihydrofolate | cytosol | 6.3.2.12, 6.3.2.17 | gvg:HMPREF0421_21186 | -
Aminodeoxychorismate Synthase | L-Glutamine + Chorismate ⇌ ADC + L-Glutamate | cytosol | 2.6.1.85 | hco:LOKO_02855 or rha:RHA1_ro06665 | -
Gtp 8,9-Hydrolase | H2O + GTP → Formamidopyrimidine nucleoside triphosphate + H+ | cytosol | 3.5.4.16 | ful:C4N20_06915 | -
Formamidopyrimidine Nucleoside Triphosphate Amidohydrolase | H2O + Formamidopyrimidine nucleoside triphosphate ⇌ 2,5-Diaminopyrimidine nucleoside triphosphate + Formate + H+ | cytosol | 3.5.4.16 | ful:C4N20_06915 | -
2,5-Diaminopyrimidine Nucleoside Triphosphate Mutase | 2,5-Diaminopyrimidine nucleoside triphosphate ⇌ 2,5-Diamino-6-(5'-triphosphoryl-3',4'-trihydroxy-2'-oxopentyl)- amino-4-oxopyrimidine | cytosol | 3.5.4.16 | ful:C4N20_06915 | -
2-Amino-4-Hydroxy-6-(Erythro-1,2,3-Trihydroxypropyl) Dihydropteridine Triphosphate Hydrolase | 2,5-Diamino-6-(5'-triphosphoryl-3',4'-trihydroxy-2'-oxopentyl)- amino-4-oxopyrimidine → 7,8-Dihydroneopterin 3'-triphosphate + H2O | cytosol | 3.5.4.16 | ful:C4N20_06915 | -

Genes: gvh:HMPREF9231_1112, hco:LOKO_02855, rha:RHA1_ro06665, ful:C4N20_06915, gvg:HMPREF0421_21186